One subsystem of S. cerevisiae genome-scale model (Sophlechim/Modelagem-in-silico-de-plataformas-microbianas-em-escala-gen-mica), a genome-scale metabolic model of Saccharomyces cerevisiae S288C: 14 reactions and 8 genes.

reaction | equation | compartment | EC | gene rule | PMID
Aspartate oxidase | FAD_C27H33N9O15P2 [mitochondrion] + L-aspartate_C4H7NO4 [cytosol] -> iminoaspartate_C4H5NO4 [cytosol] + FADH2_C27H35N9O15P2 [mitochondrion] | several | 1.4.3.- | - | -
Quinolate synthase | iminoaspartate_C4H5NO4 + glycerone phosphate_C3H7O6P -> phosphate_H3O4P + quinolinate_C7H5NO4 | cytosol | 1.4.3.16 | - | -
Purine-nucleoside phosphorylase | adenosine_C10H13N5O4 + phosphate_H3O4P <-> adenine_C5H5N5 + alpha-D-ribose 1-phosphate_C5H11O8P | cytosol | 2.4.2.1 | - | -
Purine-nucleoside phosphorylase | guanosine_C10H13N5O5 + phosphate_H3O4P <-> guanine_C5H5N5O + alpha-D-ribose 1-phosphate_C5H11O8P | cytosol | 2.4.2.1 | - | -
Nicotinate-nucleotide pyrophosphorylase [carboxylating] | 5-phospho-alpha-D-ribose 1-diphosphate_C5H13O14P3 + quinolinate_C7H5NO4 -> CO2_CO2 + nicotinate D-ribonucleotide_C11H14NO9P + diphosphate_H4O7P2 | cytosol | 2.4.2.19 | BNA6 | -
Nicotinamide-nucleotide adenylyltransferase 1 | ATP_C10H16N5O13P3 + nicotinate D-ribonucleotide_C11H14NO9P -> deamido-NAD(+)_C21H26N6O15P2 + diphosphate_H4O7P2 | cytosol | 2.7.7.1 | NMA1 | -
Glutamine-dependent NAD(+) synthetase | ATP_C10H16N5O13P3 + deamido-NAD(+)_C21H26N6O15P2 + NH3_H3N -> AMP_C10H14N5O7P + NAD(+)_C21H27N7O14P2 + diphosphate_H4O7P2 | cytosol | 6.3.5.1 | QNS1 | -
NAD(+) kinase | ATP_C10H16N5O13P3 + NAD(+)_C21H27N7O14P2 -> ADP_C10H15N5O10P2 + NADP(+)_C21H28N7O17P3 | cytosol | 2.7.1.23 | UTR1 | -
NADP phosphatase | NADP(+)_C21H28N7O17P3 -> NAD(+)_C21H27N7O14P2 + phosphate_H3O4P | cytosol | 3.1.2.- | - | -
ATP-NADH kinase | ATP_C10H16N5O13P3 + NAD(+)_C21H27N7O14P2 -> ADP_C10H15N5O10P2 + NADP(+)_C21H28N7O17P3 | cytosol | 2.7.1.- | YEF1 | -
NADH kinase POS5, mitochondrial | ATP_C10H16N5O13P3 + NAD(+)_C21H27N7O14P2 -> ADP_C10H15N5O10P2 + NADP(+)_C21H28N7O17P3 | cytosol | 2.7.1.86 | POS5 | -
NAD+ nucleosidase | NAD(+)_C21H27N7O14P2 -> 5-deoxy-D-ribofuranos-5-yl-ADP_C15H23N5O14P2 + nicotinamide_C6H6N2O | cytosol | 3.2.2.5 | - | -
Nicotinamidase | nicotinamide_C6H6N2O <-> NH3_H3N + nicotinate_C6H5NO2 | cytosol | 3.5.1.19 | PNC1 | -
Nicotinate phosphoribosyltransferase | 5-phospho-alpha-D-ribose 1-diphosphate_C5H13O14P3 + nicotinate_C6H5NO2 -> nicotinate D-ribonucleotide_C11H14NO9P + diphosphate_H4O7P2 | cytosol | 2.4.2.11 | NPT1 | -

Genes: PNC1, NPT1, BNA6, NMA1, QNS1, UTR1, YEF1, POS5

Subsystem: NAD biosynthesis